Lipopolysaccharide Biosynthesis / Recycling in an organism or community that the file does not name
Subsystem of ModelinRefCondition_4h2oglt_c (bgoli/cbmpy-dev), a genome-scale metabolic model of an organism or community that the file does not name. It holds 5 reactions.
The model file names no subsystems; reactions are grouped by the subsystem or pathway that their identifiers have in BiGG, VMH, KEGG or MetaCyc, so a group may be only a fragment of its pathway.

- (R)-3-Hydroxytetradecanoyl-[acyl-carrier protein] + UDP-N-acetyl-D-glucosamine ⇌ acyl carrier protein + UDP-3-O-(3-hydroxytetradecanoyl)-N-acetylglucosamine in the cytosol. UDP-N-acetylglucosamine acyltransferase (EC 2.3.1.129), no gene assigned.
- H2O + UDP-3-O-(3-hydroxytetradecanoyl)-N-acetylglucosamine → Acetate + UDP-3-O-(3-hydroxytetradecanoyl)-D-glucosamine in the cytosol. UDP-3-O-acetylglucosamine deacetylase (EC 3.5.1.108), no gene assigned.
- (R)-3-Hydroxytetradecanoyl-[acyl-carrier protein] + UDP-3-O-(3-hydroxytetradecanoyl)-D-glucosamine → H+ + acyl carrier protein + UDP-2,3-bis(3-hydroxytetradecanoyl)glucosamine in the cytosol. UDP-3-O-(3-hydroxymyristoyl)glucosamine acyltransferase (EC 2.3.1.191), no gene assigned.
- H2O + UDP-2,3-bis(3-hydroxytetradecanoyl)glucosamine → 2 H+ + 2,3-Bis(3-hydroxytetradecanoyl)-beta-D-glucosaminyl 1-phosphate + UMP in the cytosol. UDP-sugar hydrolase (EC 3.6.1.54), no gene assigned.
- 2,3-Bis(3-hydroxytetradecanoyl)-beta-D-glucosaminyl 1-phosphate + UDP-2,3-bis(3-hydroxytetradecanoyl)glucosamine → H+ + UDP + Lipid A Disaccharide in the cytosol. Lipid A disaccaride synthase (EC 2.4.1.182), no gene assigned.